One subsystem of MegaModel for ASV00044;seqs=695095;samples=947 from 1 members (ModelSEED/MicrobiomeNotebooks), a genome-scale metabolic model of Ruminococcus sp. 5_1_39BFAA: 4 reactions and 4 genes.
The model file names no subsystems; reactions are grouped by the subsystem or pathway that their identifiers have in BiGG, VMH, KEGG or MetaCyc, so a group may be only a fragment of its pathway.

- LL-2,6-Diaminoheptanedioate + 2-Oxoglutarate ⇌ L-glutamate + H2O + 2,3,4,5-Tetrahydrodipicolinate + H+ in the cytosol. L,L-diaminopimelate aminotransferase (EC 2.6.1.83), encoded by 457412.4.peg.1277. MetaNetX MNXR33992.
- 4-hydroxy-tetrahydrodipicolinate + NADH + H+ ⇌ NAD+ + H2O + 2,3,4,5-Tetrahydrodipicolinate in the cytosol. 4-hydroxy-tetrahydrodipicolinate reductase, encoded by 457412.4.2170.peg.
- L-Aspartate 4-semialdehyde + Pyruvate ⇌ 4-hydroxy-tetrahydrodipicolinate + H2O + H+ in the cytosol. 4-hydroxy-tetrahydrodipicolinate synthase, encoded by 457412.4.2169.peg.
- L-2-Amino-6-oxopimelate → H2O + H+ + 2,3,4,5-Tetrahydrodipicolinate in the cytosol. L-2-Amino-6-oxopimelate conversion to 2,3,4,5-Tetrahydrodipicolinate (spontaneous), encoded by 457412.4.1277_12.peg. MetaNetX MNXR15641.

Subsystem: Lysine metabolism